pfal_T (Chenmengpin/computational-biology): Fatty acids elongation
Organism: Plasmodium falciparum 3D7
14 reactions and 19 genes.

reaction | equation | compartment | EC | gene rule | PMID
stearoyl-CoA desaturase (n-C18:0CoA -> n-C18:1CoA) | H+ + Nicotinamideadeninedinucleotidephosphate-reduced + O2 + Stearoyl-CoA(n-C18:0CoA) → 2 H2O + Nicotinamideadeninedinucleotidephosphate + Octadecenoyl-CoA(n-C18:1CoA) | cytosol | 1.14.19.1 | SCD and PF3D7_1367500 and PF3D7_1232300 | -
fatty-acid--CoA ligase (tetradecanoate) | ATP + CoenzymeA + tetradecanoate(n-C14:0) → AMP + Diphosphate + Tetradecanoyl-CoA(n-C14:0CoA) | cytosol | - | (ACS4) or (ACS5) or (PF3D7_1477900) or (ACS1a) or (ACS9) or (ACS8) or (ACS2) or (ACS6) or (ACS10) or (ACS12) or (ACS11) or (ACS3) or (ACS7) or (PF3D7_0605900) | -
C160 fatty acid activation | ATP + CoenzymeA + Hexadecanoate(n-C16:0) → AMP + Palmitoyl-CoA(n-C16:0CoA) + Diphosphate | cytosol | - | (ACS4) or (ACS5) or (PF3D7_1477900) or (ACS1a) or (ACS9) or (ACS8) or (ACS2) or (ACS6) or (ACS10) or (ACS12) or (ACS11) or (ACS3) or (ACS7) or (PF3D7_0605900) | -
fatty-acyl-CoA synthase (n-C18:0CoA) | 3 H+ + Malonyl-CoA + 2 Nicotinamideadeninedinucleotidephosphate-reduced + Palmitoyl-CoA(n-C16:0CoA) → CO2 + CoenzymeA + H2O + 2 Nicotinamideadeninedinucleotidephosphate + Stearoyl-CoA(n-C18:0CoA) | cytosol | 2.3.1.86 | ELO3 or PF3D7_0605900 or PF3D7_0109300 | -
C180 fatty acid activation | ATP + CoenzymeA + octadecanoate(n-C18:0) → AMP + Diphosphate + Stearoyl-CoA(n-C18:0CoA) | cytosol | - | (ACS4) or (ACS5) or (PF3D7_1477900) or (ACS1a) or (ACS9) or (ACS8) or (ACS2) or (ACS6) or (ACS10) or (ACS12) or (ACS11) or (ACS3) or (ACS7) or (PF3D7_0605900) | -
C181 fatty acid activation | ATP + CoenzymeA + octadecenoate(n-C18:1) → AMP + Octadecenoyl-CoA(n-C18:1CoA) + Diphosphate | cytosol | - | (ACS4) or (ACS5) or (PF3D7_1477900) or (ACS1a) or (ACS9) or (ACS8) or (ACS2) or (ACS6) or (ACS10) or (ACS12) or (ACS11) or (ACS3) or (ACS7) or (PF3D7_0605900) | -
fatty-acid--CoA ligase | ATP + CoenzymeA + linoleicacid(allcisC18:2)n-6 → AMP + linoleiccoenzymeA + Diphosphate | cytosol | - | (ACS4) or (ACS5) or (PF3D7_1477900) or (ACS1a) or (ACS9) or (ACS8) or (ACS2) or (ACS6) or (ACS10) or (ACS12) or (ACS11) or (ACS3) or (ACS7) or (PF3D7_0605900) | -
arachidonic acid activation | arachidonicacid + ATP + CoenzymeA → AMP + C20:4-CoA + Diphosphate | cytosol | - | (ACS4) or (ACS5) or (PF3D7_1477900) or (ACS1a) or (ACS9) or (ACS8) or (ACS2) or (ACS6) or (ACS10) or (ACS12) or (ACS11) or (ACS3) or (ACS7) or (PF3D7_0605900) | -
Long-chain-fatty-acid-CoA ligase | octanoate n C80 + ATP + CoenzymeA → Octanoyl CoA n C80CoA + AMP + Diphosphate | cytosol | - | (ACS4) or (ACS5) or (PF3D7_1477900) or (ACS1a) or (ACS9) or (ACS8) or (ACS2) or (ACS6) or (ACS10) or (ACS12) or (ACS11) or (ACS3) or (ACS7) or (PF3D7_0605900) | -
Long-chain-fatty-acid-CoA ligase | Decanoate n C100 + ATP + CoenzymeA → Decanoyl CoA n C100CoA + AMP + Diphosphate | cytosol | - | (ACS4) or (ACS5) or (PF3D7_1477900) or (ACS1a) or (ACS9) or (ACS8) or (ACS2) or (ACS6) or (ACS10) or (ACS12) or (ACS11) or (ACS3) or (ACS7) or (PF3D7_0605900) | -
Long-chain-fatty-acid-CoA ligase | Dodecanoate n C120 + ATP + CoenzymeA → Dodecanoyl CoA n C120CoA + AMP + Diphosphate | cytosol | - | (ACS4) or (ACS5) or (PF3D7_1477900) or (ACS1a) or (ACS9) or (ACS8) or (ACS2) or (ACS6) or (ACS10) or (ACS12) or (ACS11) or (ACS3) or (ACS7) or (PF3D7_0605900) | -
Long-chain-fatty-acid-CoA ligase | tetradecenoate n C141 + ATP + CoenzymeA → Tetradecenoyl CoA n C141CoA + AMP + Diphosphate | cytosol | - | (ACS4) or (ACS5) or (PF3D7_1477900) or (ACS1a) or (ACS9) or (ACS8) or (ACS2) or (ACS6) or (ACS10) or (ACS12) or (ACS11) or (ACS3) or (ACS7) or (PF3D7_0605900) | -
Long-chain-fatty-acid-CoA ligase | Hexadecenoate n C161 + ATP + CoenzymeA → Hexadecenoyl CoA n C161CoA + AMP + Diphosphate | cytosol | - | (ACS4) or (ACS5) or (PF3D7_1477900) or (ACS1a) or (ACS9) or (ACS8) or (ACS2) or (ACS6) or (ACS10) or (ACS12) or (ACS11) or (ACS3) or (ACS7) or (PF3D7_0605900) | -
lignoceric acid activation | LignocericacidortetracosanoicacidC24:0 + ATP + CoenzymeA → C24:4-CoA9Z,12Z,15Z,18Z-tetracosatetraenoyl-CoA + AMP + Diphosphate | cytosol | - | (ACS4) or (ACS5) or (PF3D7_1477900) or (ACS1a) or (ACS9) or (ACS8) or (ACS2) or (ACS6) or (ACS10) or (ACS12) or (ACS11) or (ACS3) or (ACS7) or (PF3D7_0605900) | -